Leukotriene metabolism in Homo sapiens (part 3 of 6)
Subsystem of ecModel_batch (SysBioChalmers/EnzymeConstrained_humanModels), a genome-scale metabolic model of Homo sapiens. It holds 1015 reactions and 124 genes.

362. (reversible) (No1) (HMR_1130_REVNo1)
   20-oxo-LTB4 [mitochondria] + H+ [mitochondria] + NADH [mitochondria] + 5.4466e-07 prot_P11766 [extracellular] -> 20-OH-LTB4 [mitochondria] + NAD+ [mitochondria]
   Genes: ADH5

363. (No1) (HMR_1130No1)
   20-OH-LTB4 [mitochondria] + NAD+ [mitochondria] + 1.5288e-07 prot_P11766 [extracellular] -> 20-oxo-LTB4 [mitochondria] + H+ [mitochondria] + NADH [mitochondria]
   Genes: ADH5

364. (reversible) (arm) (arm_HMR_1133_REV)
   20-oxo-LTB4 + H2O + NAD+ -> pmet_HMR_1133_REV  (mitochondria)
   Genes: ALDH3A2 or ALDH2 or ALDH1B1 or ALDH9A1 or ALDH7A1

365. (reversible) (No1) (HMR_1133_REVNo1)
   7.9365e-05 prot_P51648 [extracellular] + pmet_HMR_1133_REV [mitochondria] -> 20-COOH-LTB4 [mitochondria] + 2 H+ [mitochondria] + NADH [mitochondria]
   Genes: ALDH3A2

366. (arm) (arm_HMR_1249)
   20-COOH-LTB4 + ATP + CoA -> pmet_HMR_1249  (mitochondria)
   Genes: ACSL4 or ACSL3 or ACSL1 or ACSL5

367. (No1) (HMR_1249No1)
   0.0095785 prot_O60488 [extracellular] + pmet_HMR_1249 [mitochondria] -> 20-CoA-20-oxo-LTB4 [mitochondria] + AMP [mitochondria] + PPi [mitochondria]
   Genes: ACSL4

368. (arm) (arm_HMR_1253)
   20-CoA-20-oxo-LTB4 + O2 -> pmet_HMR_1253  (mitochondria)
   Genes: ACOX3 or ACOX1

369. (No1) (HMR_1253No1)
   12.8601 prot_O15254 [extracellular] + pmet_HMR_1253 [mitochondria] -> (18E)-20-oxo-20-CoA-LTB4 [mitochondria] + H2O2 [mitochondria]
   Genes: ACOX3

370. (No1) (HMR_1255No1)
   (18E)-20-oxo-20-CoA-LTB4 [mitochondria] + H2O [mitochondria] + 4.9017e-08 prot_P30084 [extracellular] + 4.9017e-08 prot_P40939 [extracellular] + 4.9017e-08 prot_Q08426 [extracellular] -> 20-CoA-20-oxo-18r-hydroxy-LTB4 [mitochondria]
   Genes: HADHA and EHHADH and ECHS1

371. (No1) (HMR_1257No1)
   20-CoA-20-oxo-18r-hydroxy-LTB4 [mitochondria] + NAD+ [mitochondria] + 1.5288e-07 prot_P40939 [extracellular] + 1.5288e-07 prot_Q16836 [extracellular] + 1.5288e-07 prot_Q99714 [extracellular] -> 18,20-dioxo-20-CoA-LTB4 [mitochondria] + H+ [mitochondria] + NADH [mitochondria]
   Genes: HSD17B10 and HADHA and HADH

372. (No1) (HMR_1259No1)
   18,20-dioxo-20-CoA-LTB4 [mitochondria] + CoA [mitochondria] + 1.8769e-05 prot_P40939 [extracellular] + 1.8769e-05 prot_P42765 [extracellular] + 1.8769e-05 prot_P55084 [extracellular] -> 18-CoA-18-oxo-dinor-LTB4 [mitochondria] + acetyl-CoA [mitochondria]
   Genes: HADHA and HADHB and ACAA2

373. (arm) (arm_HMR_1261)
   18-CoA-18-oxo-dinor-LTB4 + H2O -> pmet_HMR_1261  (mitochondria)
   Genes: ACOT7 or ACOT2 or ACOT4

374. (No1) (HMR_1261No1)
   8.4175e-07 prot_O00154 [extracellular] + pmet_HMR_1261 [mitochondria] -> CoA [mitochondria] + H+ [mitochondria] + omega-carboxy-trinor-LTB4 [mitochondria]
   Genes: ACOT7

375. (No2) (HMR_1261No2)
   8.4175e-07 prot_P49753 [extracellular] + pmet_HMR_1261 [mitochondria] -> CoA [mitochondria] + H+ [mitochondria] + omega-carboxy-trinor-LTB4 [mitochondria]
   Genes: ACOT2

376. (No3) (HMR_1261No3)
   8.4175e-07 prot_Q8N9L9 [extracellular] + pmet_HMR_1261 [mitochondria] -> CoA [mitochondria] + H+ [mitochondria] + omega-carboxy-trinor-LTB4 [mitochondria]
   Genes: ACOT4

377. (No2) (HMR_1253No2)
   12.8601 prot_Q15067 [extracellular] + pmet_HMR_1253 [mitochondria] -> (18E)-20-oxo-20-CoA-LTB4 [mitochondria] + H2O2 [mitochondria]
   Genes: ACOX1

378. (reversible) (arm) (arm_HMR_1249_REV)
   20-CoA-20-oxo-LTB4 + AMP + PPi -> pmet_HMR_1249_REV  (mitochondria)
   Genes: ACSL4 or ACSL3 or ACSL1 or ACSL5

379. (reversible) (No1) (HMR_1249_REVNo1)
   0.00023148 prot_O60488 [extracellular] + pmet_HMR_1249_REV [mitochondria] -> 20-COOH-LTB4 [mitochondria] + ATP [mitochondria] + CoA [mitochondria]
   Genes: ACSL4

380. (reversible) (No2) (HMR_1249_REVNo2)
   0.00023148 prot_O95573 [extracellular] + pmet_HMR_1249_REV [mitochondria] -> 20-COOH-LTB4 [mitochondria] + ATP [mitochondria] + CoA [mitochondria]
   Genes: ACSL3

381. (reversible) (No3) (HMR_1249_REVNo3)
   0.00023148 prot_P33121 [extracellular] + pmet_HMR_1249_REV [mitochondria] -> 20-COOH-LTB4 [mitochondria] + ATP [mitochondria] + CoA [mitochondria]
   Genes: ACSL1

382. (reversible) (No4) (HMR_1249_REVNo4)
   0.00023148 prot_Q9ULC5 [extracellular] + pmet_HMR_1249_REV [mitochondria] -> 20-COOH-LTB4 [mitochondria] + ATP [mitochondria] + CoA [mitochondria]
   Genes: ACSL5

383. (No2) (HMR_1249No2)
   0.0095785 prot_O95573 [extracellular] + pmet_HMR_1249 [mitochondria] -> 20-CoA-20-oxo-LTB4 [mitochondria] + AMP [mitochondria] + PPi [mitochondria]
   Genes: ACSL3

384. (No3) (HMR_1249No3)
   0.0095785 prot_P33121 [extracellular] + pmet_HMR_1249 [mitochondria] -> 20-CoA-20-oxo-LTB4 [mitochondria] + AMP [mitochondria] + PPi [mitochondria]
   Genes: ACSL1

385. (No4) (HMR_1249No4)
   0.0095785 prot_Q9ULC5 [extracellular] + pmet_HMR_1249 [mitochondria] -> 20-CoA-20-oxo-LTB4 [mitochondria] + AMP [mitochondria] + PPi [mitochondria]
   Genes: ACSL5

386. (reversible) (No2) (HMR_1133_REVNo2)
   7.9365e-05 prot_P05091 [extracellular] + pmet_HMR_1133_REV [mitochondria] -> 20-COOH-LTB4 [mitochondria] + 2 H+ [mitochondria] + NADH [mitochondria]
   Genes: ALDH2

387. (reversible) (No3) (HMR_1133_REVNo3)
   7.9365e-05 prot_P30837 [extracellular] + pmet_HMR_1133_REV [mitochondria] -> 20-COOH-LTB4 [mitochondria] + 2 H+ [mitochondria] + NADH [mitochondria]
   Genes: ALDH1B1

388. (reversible) (No4) (HMR_1133_REVNo4)
   7.9365e-05 prot_P49189 [extracellular] + pmet_HMR_1133_REV [mitochondria] -> 20-COOH-LTB4 [mitochondria] + 2 H+ [mitochondria] + NADH [mitochondria]
   Genes: ALDH9A1

389. (reversible) (No5) (HMR_1133_REVNo5)
   7.9365e-05 prot_P49419 [extracellular] + pmet_HMR_1133_REV [mitochondria] -> 20-COOH-LTB4 [mitochondria] + 2 H+ [mitochondria] + NADH [mitochondria]
   Genes: ALDH7A1

390. (No2) (HMR_1133No2)
   1.1574e-06 prot_P05091 [extracellular] + pmet_HMR_1133 [mitochondria] -> 20-oxo-LTB4 [mitochondria] + H2O [mitochondria] + NAD+ [mitochondria]
   Genes: ALDH2

391. (No3) (HMR_1133No3)
   1.1574e-06 prot_P30837 [extracellular] + pmet_HMR_1133 [mitochondria] -> 20-oxo-LTB4 [mitochondria] + H2O [mitochondria] + NAD+ [mitochondria]
   Genes: ALDH1B1

392. (No4) (HMR_1133No4)
   1.1574e-06 prot_P49189 [extracellular] + pmet_HMR_1133 [mitochondria] -> 20-oxo-LTB4 [mitochondria] + H2O [mitochondria] + NAD+ [mitochondria]
   Genes: ALDH9A1

393. (No5) (HMR_1133No5)
   1.1574e-06 prot_P49419 [extracellular] + pmet_HMR_1133 [mitochondria] -> 20-oxo-LTB4 [mitochondria] + H2O [mitochondria] + NAD+ [mitochondria]
   Genes: ALDH7A1

394. (No2) (HMR_1245No2)
   1.1431e-06 prot_P16152 [extracellular] + pmet_HMR_1245 [mitochondria] -> 20-COOH-LTB4 [mitochondria] + H+ [mitochondria] + NADPH [mitochondria]
   Genes: CBR1

395. (No3) (HMR_1245No3)
   1.1431e-06 prot_O75828 [extracellular] + pmet_HMR_1245 [mitochondria] -> 20-COOH-LTB4 [mitochondria] + H+ [mitochondria] + NADPH [mitochondria]
   Genes: CBR3

396. (arm) (arm_HMR_1246)
   20-COOH-10,11-dihydro-LTB4 + NADP+ -> pmet_HMR_1246  (peroxisome)
   Genes: DHRS4 or CBR1 or CBR3

397. (No1) (HMR_1246No1)
   1.1431e-06 prot_Q9BTZ2 [extracellular] + pmet_HMR_1246 [peroxisome] -> 20-COOH-LTB4 [peroxisome] + H+ [peroxisome] + NADPH [peroxisome]
   Genes: DHRS4

398. (arm) (arm_HMR_1251)
   20-COOH-LTB4 + ATP + CoA -> pmet_HMR_1251  (peroxisome)
   Genes: ACSL4 or ACSL3 or ACSL1 or ACSL5

399. (No1) (HMR_1251No1)
   0.0095785 prot_O60488 [extracellular] + pmet_HMR_1251 [peroxisome] -> 20-CoA-20-oxo-LTB4 [peroxisome] + AMP [peroxisome] + PPi [peroxisome]
   Genes: ACSL4

400. (arm) (arm_HMR_1254)
   20-CoA-20-oxo-LTB4 + O2 -> pmet_HMR_1254  (peroxisome)
   Genes: ACOX3 or ACOX1

401. (No1) (HMR_1254No1)
   12.8601 prot_O15254 [extracellular] + pmet_HMR_1254 [peroxisome] -> (18E)-20-oxo-20-CoA-LTB4 [peroxisome] + H2O2 [peroxisome]
   Genes: ACOX3

402. (No1) (HMR_1256No1)
   (18E)-20-oxo-20-CoA-LTB4 [peroxisome] + H2O [peroxisome] + 1.5288e-07 prot_P40939 [extracellular] + 1.5288e-07 prot_Q08426 [extracellular] + 1.5288e-07 prot_O75521 [extracellular] + 1.5288e-07 prot_P42126 [extracellular] -> 20-CoA-20-oxo-18r-hydroxy-LTB4 [peroxisome]
   Genes: HADHA and EHHADH and ECI1 and ECI2

403. (No1) (HMR_1258No1)
   20-CoA-20-oxo-18r-hydroxy-LTB4 [peroxisome] + NAD+ [peroxisome] + 1.5288e-07 prot_Q08426 [extracellular] + 1.5288e-07 prot_P09110 [extracellular] + 1.5288e-07 prot_P51659 [extracellular] -> 18,20-dioxo-20-CoA-LTB4 [peroxisome] + H+ [peroxisome] + NADH [peroxisome]
   Genes: ACAA1 and EHHADH and HSD17B4

404. (No1) (HMR_1260No1)
   18,20-dioxo-20-CoA-LTB4 [peroxisome] + CoA [peroxisome] + 1.8769e-05 prot_P09110 [extracellular] + 1.8769e-05 prot_Q9ULV0 [extracellular] -> 18-CoA-18-oxo-dinor-LTB4 [peroxisome] + acetyl-CoA [peroxisome]
   Genes: ACAA1 and MYO5B

405. (arm) (arm_HMR_1262)
   18-CoA-18-oxo-dinor-LTB4 + H2O -> pmet_HMR_1262  (peroxisome)
   Genes: ACOT7 or ACOT2 or ACOT4

406. (No1) (HMR_1262No1)
   8.4175e-07 prot_O00154 [extracellular] + pmet_HMR_1262 [peroxisome] -> CoA [peroxisome] + H+ [peroxisome] + omega-carboxy-trinor-LTB4 [peroxisome]
   Genes: ACOT7

407. (No2) (HMR_1262No2)
   8.4175e-07 prot_P49753 [extracellular] + pmet_HMR_1262 [peroxisome] -> CoA [peroxisome] + H+ [peroxisome] + omega-carboxy-trinor-LTB4 [peroxisome]
   Genes: ACOT2

408. (No3) (HMR_1262No3)
   8.4175e-07 prot_Q8N9L9 [extracellular] + pmet_HMR_1262 [peroxisome] -> CoA [peroxisome] + H+ [peroxisome] + omega-carboxy-trinor-LTB4 [peroxisome]
   Genes: ACOT4

409. (No2) (HMR_1254No2)
   12.8601 prot_Q15067 [extracellular] + pmet_HMR_1254 [peroxisome] -> (18E)-20-oxo-20-CoA-LTB4 [peroxisome] + H2O2 [peroxisome]
   Genes: ACOX1

410. (reversible) (arm) (arm_HMR_1251_REV)
   20-CoA-20-oxo-LTB4 + AMP + PPi -> pmet_HMR_1251_REV  (peroxisome)
   Genes: ACSL4 or ACSL3 or ACSL1 or ACSL5

411. (reversible) (No1) (HMR_1251_REVNo1)
   0.00023148 prot_O60488 [extracellular] + pmet_HMR_1251_REV [peroxisome] -> 20-COOH-LTB4 [peroxisome] + ATP [peroxisome] + CoA [peroxisome]
   Genes: ACSL4

412. (reversible) (No2) (HMR_1251_REVNo2)
   0.00023148 prot_O95573 [extracellular] + pmet_HMR_1251_REV [peroxisome] -> 20-COOH-LTB4 [peroxisome] + ATP [peroxisome] + CoA [peroxisome]
   Genes: ACSL3

413. (reversible) (No3) (HMR_1251_REVNo3)
   0.00023148 prot_P33121 [extracellular] + pmet_HMR_1251_REV [peroxisome] -> 20-COOH-LTB4 [peroxisome] + ATP [peroxisome] + CoA [peroxisome]
   Genes: ACSL1

414. (reversible) (No4) (HMR_1251_REVNo4)
   0.00023148 prot_Q9ULC5 [extracellular] + pmet_HMR_1251_REV [peroxisome] -> 20-COOH-LTB4 [peroxisome] + ATP [peroxisome] + CoA [peroxisome]
   Genes: ACSL5

415. (No2) (HMR_1251No2)
   0.0095785 prot_O95573 [extracellular] + pmet_HMR_1251 [peroxisome] -> 20-CoA-20-oxo-LTB4 [peroxisome] + AMP [peroxisome] + PPi [peroxisome]
   Genes: ACSL3

416. (No3) (HMR_1251No3)
   0.0095785 prot_P33121 [extracellular] + pmet_HMR_1251 [peroxisome] -> 20-CoA-20-oxo-LTB4 [peroxisome] + AMP [peroxisome] + PPi [peroxisome]
   Genes: ACSL1

417. (No4) (HMR_1251No4)
   0.0095785 prot_Q9ULC5 [extracellular] + pmet_HMR_1251 [peroxisome] -> 20-CoA-20-oxo-LTB4 [peroxisome] + AMP [peroxisome] + PPi [peroxisome]
   Genes: ACSL5

418. (No2) (HMR_1246No2)
   1.1431e-06 prot_P16152 [extracellular] + pmet_HMR_1246 [peroxisome] -> 20-COOH-LTB4 [peroxisome] + H+ [peroxisome] + NADPH [peroxisome]
   Genes: CBR1

419. (No3) (HMR_1246No3)
   1.1431e-06 prot_O75828 [extracellular] + pmet_HMR_1246 [peroxisome] -> 20-COOH-LTB4 [peroxisome] + H+ [peroxisome] + NADPH [peroxisome]
   Genes: CBR3

420. (arm) (arm_HMR_4796)
   H2O + leukotriene C4 -> pmet_HMR_4796  (cytosol)
   Genes: GGT5 or GGT1 or GGT7

421. (No1) (HMR_4796No1)
   2.4155e-07 prot_P36269 [extracellular] + pmet_HMR_4796 [cytosol] -> glutamate [cytosol] + LTD4 [cytosol]
   Genes: GGT5

422. (No2) (HMR_4796No2)
   2.4155e-07 prot_P19440 [extracellular] + pmet_HMR_4796 [cytosol] -> glutamate [cytosol] + LTD4 [cytosol]
   Genes: GGT1

423. (No3) (HMR_4796No3)
   2.4155e-07 prot_Q9UJ14 [extracellular] + pmet_HMR_4796 [cytosol] -> glutamate [cytosol] + LTD4 [cytosol]
   Genes: GGT7

424. (arm) (arm_HMR_1088)
   CoA + H+ + N-acetyl-LTE4 -> pmet_HMR_1088  (cytosol)
   Genes: ZDHHC6 or HHAT or LPCAT2 or NAT14 or SH3GLB1 or ZDHHC8 or PNPLA3 or NAA10 or PORCN or PLA2G15 or ZDHHC2 or YKT6 or NAT9 or NAA40 or LPCAT3 or NAA50 or NAA60 or LPGAT1 or MBOAT7 or PLAAT2 or NAT10 or ZDHHC4 or ESCO1 or MBOAT2 or LIPT1 or LPCAT1 or ZDHHC7 or ZDHHC5 or ZDHHC1 or ZDHHC12 or ZDHHC3 or ZDHHC16 or ESCO2 or MBOAT1 or LCLAT1 or NAA20 or ZDHHC24 or ZDHHC14 or LPCAT4 or ZDHHC13 or ZDHHC20 or ZDHHC23 or ZDHHC17 or ZDHHC9 or ZDHHC11 or ZDHHC18 or NAA80

425. (No1) (HMR_1088No1)
   pmet_HMR_1088 [cytosol] + 9.4162e-06 prot_Q9H6R6 [extracellular] -> acetyl-CoA [cytosol] + leukotriene E4 [cytosol]
   Genes: ZDHHC6

426. (reversible) (arm) (arm_HMR_1088_REV)
   acetyl-CoA + leukotriene E4 -> pmet_HMR_1088_REV  (cytosol)
   Genes: ZDHHC6 or HHAT or LPCAT2 or NAT14 or SH3GLB1 or ZDHHC8 or PNPLA3 or NAA10 or PORCN or PLA2G15 or ZDHHC2 or YKT6 or NAT9 or NAA40 or LPCAT3 or NAA50 or NAA60 or LPGAT1 or MBOAT7 or PLAAT2 or NAT10 or ZDHHC4 or ESCO1 or MBOAT2 or LIPT1 or LPCAT1 or ZDHHC7 or ZDHHC5 or ZDHHC1 or ZDHHC12 or ZDHHC3 or ZDHHC16 or ESCO2 or MBOAT1 or LCLAT1 or NAA20 or ZDHHC24 or ZDHHC14 or LPCAT4 or ZDHHC13 or ZDHHC20 or ZDHHC23 or ZDHHC17 or ZDHHC9 or ZDHHC11 or ZDHHC18 or NAA80

427. (reversible) (No1) (HMR_1088_REVNo1)
   7.215e-06 prot_Q9H6R6 [extracellular] + pmet_HMR_1088_REV [cytosol] -> CoA [cytosol] + H+ [cytosol] + N-acetyl-LTE4 [cytosol]
   Genes: ZDHHC6

428. (reversible) (No2) (HMR_1088_REVNo2)
   7.215e-06 prot_Q5VTY9 [extracellular] + pmet_HMR_1088_REV [cytosol] -> CoA [cytosol] + H+ [cytosol] + N-acetyl-LTE4 [cytosol]
   Genes: HHAT

429. (reversible) (No3) (HMR_1088_REVNo3)
   0.00038389 prot_Q7L5N7 [extracellular] + pmet_HMR_1088_REV [cytosol] -> CoA [cytosol] + H+ [cytosol] + N-acetyl-LTE4 [cytosol]
   Genes: LPCAT2

430. (reversible) (No4) (HMR_1088_REVNo4)
   7.215e-06 prot_Q8WUY8 [extracellular] + pmet_HMR_1088_REV [cytosol] -> CoA [cytosol] + H+ [cytosol] + N-acetyl-LTE4 [cytosol]
   Genes: NAT14

431. (reversible) (No5) (HMR_1088_REVNo5)
   7.215e-06 prot_Q9Y371 [extracellular] + pmet_HMR_1088_REV [cytosol] -> CoA [cytosol] + H+ [cytosol] + N-acetyl-LTE4 [cytosol]
   Genes: SH3GLB1

432. (reversible) (No6) (HMR_1088_REVNo6)
   7.215e-06 prot_Q9ULC8 [extracellular] + pmet_HMR_1088_REV [cytosol] -> CoA [cytosol] + H+ [cytosol] + N-acetyl-LTE4 [cytosol]
   Genes: ZDHHC8

433. (reversible) (No7) (HMR_1088_REVNo7)
   3.1095e-08 prot_Q9NST1 [extracellular] + pmet_HMR_1088_REV [cytosol] -> CoA [cytosol] + H+ [cytosol] + N-acetyl-LTE4 [cytosol]
   Genes: PNPLA3

434. (reversible) (No8) (HMR_1088_REVNo8)
   9.2593e-05 prot_P41227 [extracellular] + pmet_HMR_1088_REV [cytosol] -> CoA [cytosol] + H+ [cytosol] + N-acetyl-LTE4 [cytosol]
   Genes: NAA10

435. (reversible) (No9) (HMR_1088_REVNo9)
   7.215e-06 prot_Q9H237 [extracellular] + pmet_HMR_1088_REV [cytosol] -> CoA [cytosol] + H+ [cytosol] + N-acetyl-LTE4 [cytosol]
   Genes: PORCN

436. (reversible) (No10) (HMR_1088_REVNo10)
   7.215e-06 prot_Q8NCC3 [extracellular] + pmet_HMR_1088_REV [cytosol] -> CoA [cytosol] + H+ [cytosol] + N-acetyl-LTE4 [cytosol]
   Genes: PLA2G15

437. (reversible) (No11) (HMR_1088_REVNo11)
   7.215e-06 prot_Q9UIJ5 [extracellular] + pmet_HMR_1088_REV [cytosol] -> CoA [cytosol] + H+ [cytosol] + N-acetyl-LTE4 [cytosol]
   Genes: ZDHHC2

438. (reversible) (No12) (HMR_1088_REVNo12)
   7.215e-06 prot_O15498 [extracellular] + pmet_HMR_1088_REV [cytosol] -> CoA [cytosol] + H+ [cytosol] + N-acetyl-LTE4 [cytosol]
   Genes: YKT6

439. (reversible) (No13) (HMR_1088_REVNo13)
   7.215e-06 prot_Q9BTE0 [extracellular] + pmet_HMR_1088_REV [cytosol] -> CoA [cytosol] + H+ [cytosol] + N-acetyl-LTE4 [cytosol]
   Genes: NAT9

440. (reversible) (No14) (HMR_1088_REVNo14)
   7.215e-06 prot_Q86UY6 [extracellular] + pmet_HMR_1088_REV [cytosol] -> CoA [cytosol] + H+ [cytosol] + N-acetyl-LTE4 [cytosol]
   Genes: NAA40

441. (reversible) (No15) (HMR_1088_REVNo15)
   0.00038389 prot_Q6P1A2 [extracellular] + pmet_HMR_1088_REV [cytosol] -> CoA [cytosol] + H+ [cytosol] + N-acetyl-LTE4 [cytosol]
   Genes: LPCAT3

442. (reversible) (No16) (HMR_1088_REVNo16)
   0.0015432 prot_Q9GZZ1 [extracellular] + pmet_HMR_1088_REV [cytosol] -> CoA [cytosol] + H+ [cytosol] + N-acetyl-LTE4 [cytosol]
   Genes: NAA50

443. (reversible) (No17) (HMR_1088_REVNo17)
   7.215e-06 prot_Q9H7X0 [extracellular] + pmet_HMR_1088_REV [cytosol] -> CoA [cytosol] + H+ [cytosol] + N-acetyl-LTE4 [cytosol]
   Genes: NAA60

444. (reversible) (No18) (HMR_1088_REVNo18)
   7.215e-06 prot_Q92604 [extracellular] + pmet_HMR_1088_REV [cytosol] -> CoA [cytosol] + H+ [cytosol] + N-acetyl-LTE4 [cytosol]
   Genes: LPGAT1

445. (reversible) (No19) (HMR_1088_REVNo19)
   7.215e-06 prot_Q96N66 [extracellular] + pmet_HMR_1088_REV [cytosol] -> CoA [cytosol] + H+ [cytosol] + N-acetyl-LTE4 [cytosol]
   Genes: MBOAT7

446. (reversible) (No20) (HMR_1088_REVNo20)
   7.215e-06 prot_Q9NWW9 [extracellular] + pmet_HMR_1088_REV [cytosol] -> CoA [cytosol] + H+ [cytosol] + N-acetyl-LTE4 [cytosol]
   Genes: PLAAT2

447. (reversible) (No21) (HMR_1088_REVNo21)
   7.215e-06 prot_Q9H0A0 [extracellular] + pmet_HMR_1088_REV [cytosol] -> CoA [cytosol] + H+ [cytosol] + N-acetyl-LTE4 [cytosol]
   Genes: NAT10

448. (reversible) (No22) (HMR_1088_REVNo22)
   7.215e-06 prot_Q9NPG8 [extracellular] + pmet_HMR_1088_REV [cytosol] -> CoA [cytosol] + H+ [cytosol] + N-acetyl-LTE4 [cytosol]
   Genes: ZDHHC4

449. (reversible) (No23) (HMR_1088_REVNo23)
   7.215e-06 prot_Q5FWF5 [extracellular] + pmet_HMR_1088_REV [cytosol] -> CoA [cytosol] + H+ [cytosol] + N-acetyl-LTE4 [cytosol]
   Genes: ESCO1

450. (reversible) (No24) (HMR_1088_REVNo24)
   7.215e-06 prot_Q6ZWT7 [extracellular] + pmet_HMR_1088_REV [cytosol] -> CoA [cytosol] + H+ [cytosol] + N-acetyl-LTE4 [cytosol]
   Genes: MBOAT2

451. (reversible) (No25) (HMR_1088_REVNo25)
   7.215e-06 prot_Q9Y234 [extracellular] + pmet_HMR_1088_REV [cytosol] -> CoA [cytosol] + H+ [cytosol] + N-acetyl-LTE4 [cytosol]
   Genes: LIPT1

452. (reversible) (No26) (HMR_1088_REVNo26)
   0.00038389 prot_Q8NF37 [extracellular] + pmet_HMR_1088_REV [cytosol] -> CoA [cytosol] + H+ [cytosol] + N-acetyl-LTE4 [cytosol]
   Genes: LPCAT1

453. (reversible) (No27) (HMR_1088_REVNo27)
   7.215e-06 prot_Q9NXF8 [extracellular] + pmet_HMR_1088_REV [cytosol] -> CoA [cytosol] + H+ [cytosol] + N-acetyl-LTE4 [cytosol]
   Genes: ZDHHC7

454. (reversible) (No28) (HMR_1088_REVNo28)
   7.215e-06 prot_Q9C0B5 [extracellular] + pmet_HMR_1088_REV [cytosol] -> CoA [cytosol] + H+ [cytosol] + N-acetyl-LTE4 [cytosol]
   Genes: ZDHHC5

455. (reversible) (No29) (HMR_1088_REVNo29)
   7.215e-06 prot_Q8WTX9 [extracellular] + pmet_HMR_1088_REV [cytosol] -> CoA [cytosol] + H+ [cytosol] + N-acetyl-LTE4 [cytosol]
   Genes: ZDHHC1

456. (reversible) (No30) (HMR_1088_REVNo30)
   7.215e-06 prot_Q96GR4 [extracellular] + pmet_HMR_1088_REV [cytosol] -> CoA [cytosol] + H+ [cytosol] + N-acetyl-LTE4 [cytosol]
   Genes: ZDHHC12

457. (reversible) (No31) (HMR_1088_REVNo31)
   7.215e-06 prot_Q9NYG2 [extracellular] + pmet_HMR_1088_REV [cytosol] -> CoA [cytosol] + H+ [cytosol] + N-acetyl-LTE4 [cytosol]
   Genes: ZDHHC3

458. (reversible) (No32) (HMR_1088_REVNo32)
   7.215e-06 prot_Q969W1 [extracellular] + pmet_HMR_1088_REV [cytosol] -> CoA [cytosol] + H+ [cytosol] + N-acetyl-LTE4 [cytosol]
   Genes: ZDHHC16

459. (reversible) (No33) (HMR_1088_REVNo33)
   7.215e-06 prot_Q56NI9 [extracellular] + pmet_HMR_1088_REV [cytosol] -> CoA [cytosol] + H+ [cytosol] + N-acetyl-LTE4 [cytosol]
   Genes: ESCO2

460. (reversible) (No34) (HMR_1088_REVNo34)
   7.215e-06 prot_Q6ZNC8 [extracellular] + pmet_HMR_1088_REV [cytosol] -> CoA [cytosol] + H+ [cytosol] + N-acetyl-LTE4 [cytosol]
   Genes: MBOAT1

461. (reversible) (No35) (HMR_1088_REVNo35)
   7.215e-06 prot_Q6UWP7 [extracellular] + pmet_HMR_1088_REV [cytosol] -> CoA [cytosol] + H+ [cytosol] + N-acetyl-LTE4 [cytosol]
   Genes: LCLAT1

462. (reversible) (No36) (HMR_1088_REVNo36)
   0.0015432 prot_P61599 [extracellular] + pmet_HMR_1088_REV [cytosol] -> CoA [cytosol] + H+ [cytosol] + N-acetyl-LTE4 [cytosol]
   Genes: NAA20

463. (reversible) (No37) (HMR_1088_REVNo37)
   7.215e-06 prot_Q6UX98 [extracellular] + pmet_HMR_1088_REV [cytosol] -> CoA [cytosol] + H+ [cytosol] + N-acetyl-LTE4 [cytosol]
   Genes: ZDHHC24

464. (reversible) (No38) (HMR_1088_REVNo38)
   7.215e-06 prot_Q8IZN3 [extracellular] + pmet_HMR_1088_REV [cytosol] -> CoA [cytosol] + H+ [cytosol] + N-acetyl-LTE4 [cytosol]
   Genes: ZDHHC14

465. (reversible) (No39) (HMR_1088_REVNo39)
   0.00038389 prot_Q643R3 [extracellular] + pmet_HMR_1088_REV [cytosol] -> CoA [cytosol] + H+ [cytosol] + N-acetyl-LTE4 [cytosol]
   Genes: LPCAT4

466. (reversible) (No40) (HMR_1088_REVNo40)
   7.215e-06 prot_Q8IUH4 [extracellular] + pmet_HMR_1088_REV [cytosol] -> CoA [cytosol] + H+ [cytosol] + N-acetyl-LTE4 [cytosol]
   Genes: ZDHHC13

467. (reversible) (No41) (HMR_1088_REVNo41)
   7.215e-06 prot_Q5W0Z9 [extracellular] + pmet_HMR_1088_REV [cytosol] -> CoA [cytosol] + H+ [cytosol] + N-acetyl-LTE4 [cytosol]
   Genes: ZDHHC20

468. (reversible) (No42) (HMR_1088_REVNo42)
   7.215e-06 prot_Q8IYP9 [extracellular] + pmet_HMR_1088_REV [cytosol] -> CoA [cytosol] + H+ [cytosol] + N-acetyl-LTE4 [cytosol]
   Genes: ZDHHC23

469. (reversible) (No43) (HMR_1088_REVNo43)
   7.215e-06 prot_Q8IUH5 [extracellular] + pmet_HMR_1088_REV [cytosol] -> CoA [cytosol] + H+ [cytosol] + N-acetyl-LTE4 [cytosol]
   Genes: ZDHHC17

470. (reversible) (No44) (HMR_1088_REVNo44)
   7.215e-06 prot_Q9Y397 [extracellular] + pmet_HMR_1088_REV [cytosol] -> CoA [cytosol] + H+ [cytosol] + N-acetyl-LTE4 [cytosol]
   Genes: ZDHHC9

471. (reversible) (No45) (HMR_1088_REVNo45)
   7.215e-06 prot_Q9H8X9 [extracellular] + pmet_HMR_1088_REV [cytosol] -> CoA [cytosol] + H+ [cytosol] + N-acetyl-LTE4 [cytosol]
   Genes: ZDHHC11

472. (reversible) (No46) (HMR_1088_REVNo46)
   7.215e-06 prot_Q9NUE0 [extracellular] + pmet_HMR_1088_REV [cytosol] -> CoA [cytosol] + H+ [cytosol] + N-acetyl-LTE4 [cytosol]
   Genes: ZDHHC18

473. (reversible) (No47) (HMR_1088_REVNo47)
   7.215e-06 prot_Q93015 [extracellular] + pmet_HMR_1088_REV [cytosol] -> CoA [cytosol] + H+ [cytosol] + N-acetyl-LTE4 [cytosol]
   Genes: NAA80

474. (No2) (HMR_1088No2)
   pmet_HMR_1088 [cytosol] + 9.4162e-06 prot_Q5VTY9 [extracellular] -> acetyl-CoA [cytosol] + leukotriene E4 [cytosol]
   Genes: HHAT

475. (No3) (HMR_1088No3)
   pmet_HMR_1088 [cytosol] + 0.00038389 prot_Q7L5N7 [extracellular] -> acetyl-CoA [cytosol] + leukotriene E4 [cytosol]
   Genes: LPCAT2

476. (No4) (HMR_1088No4)
   pmet_HMR_1088 [cytosol] + 9.4162e-06 prot_Q8WUY8 [extracellular] -> acetyl-CoA [cytosol] + leukotriene E4 [cytosol]
   Genes: NAT14

477. (No5) (HMR_1088No5)
   pmet_HMR_1088 [cytosol] + 4.2735e-08 prot_Q9Y371 [extracellular] -> acetyl-CoA [cytosol] + leukotriene E4 [cytosol]
   Genes: SH3GLB1

478. (No6) (HMR_1088No6)
   pmet_HMR_1088 [cytosol] + 9.4162e-06 prot_Q9ULC8 [extracellular] -> acetyl-CoA [cytosol] + leukotriene E4 [cytosol]
   Genes: ZDHHC8

479. (No7) (HMR_1088No7)
   pmet_HMR_1088 [cytosol] + 3.1095e-08 prot_Q9NST1 [extracellular] -> acetyl-CoA [cytosol] + leukotriene E4 [cytosol]
   Genes: PNPLA3

480. (No8) (HMR_1088No8)
   pmet_HMR_1088 [cytosol] + 9.2593e-05 prot_P41227 [extracellular] -> acetyl-CoA [cytosol] + leukotriene E4 [cytosol]
   Genes: NAA10

481. (No9) (HMR_1088No9)
   pmet_HMR_1088 [cytosol] + 9.4162e-06 prot_Q9H237 [extracellular] -> acetyl-CoA [cytosol] + leukotriene E4 [cytosol]
   Genes: PORCN

482. (No10) (HMR_1088No10)
   pmet_HMR_1088 [cytosol] + 9.4162e-06 prot_Q8NCC3 [extracellular] -> acetyl-CoA [cytosol] + leukotriene E4 [cytosol]
   Genes: PLA2G15

483. (No11) (HMR_1088No11)
   pmet_HMR_1088 [cytosol] + 9.4162e-06 prot_Q9UIJ5 [extracellular] -> acetyl-CoA [cytosol] + leukotriene E4 [cytosol]
   Genes: ZDHHC2

484. (No12) (HMR_1088No12)
   pmet_HMR_1088 [cytosol] + 9.4162e-06 prot_O15498 [extracellular] -> acetyl-CoA [cytosol] + leukotriene E4 [cytosol]
   Genes: YKT6

485. (No13) (HMR_1088No13)
   pmet_HMR_1088 [cytosol] + 9.4162e-06 prot_Q9BTE0 [extracellular] -> acetyl-CoA [cytosol] + leukotriene E4 [cytosol]
   Genes: NAT9

486. (No14) (HMR_1088No14)
   pmet_HMR_1088 [cytosol] + 9.4162e-06 prot_Q86UY6 [extracellular] -> acetyl-CoA [cytosol] + leukotriene E4 [cytosol]
   Genes: NAA40

487. (No15) (HMR_1088No15)
   pmet_HMR_1088 [cytosol] + 0.00038389 prot_Q6P1A2 [extracellular] -> acetyl-CoA [cytosol] + leukotriene E4 [cytosol]
   Genes: LPCAT3

488. (No16) (HMR_1088No16)
   pmet_HMR_1088 [cytosol] + 0.0015432 prot_Q9GZZ1 [extracellular] -> acetyl-CoA [cytosol] + leukotriene E4 [cytosol]
   Genes: NAA50

489. (No17) (HMR_1088No17)
   pmet_HMR_1088 [cytosol] + 6.4901e-05 prot_Q9H7X0 [extracellular] -> acetyl-CoA [cytosol] + leukotriene E4 [cytosol]
   Genes: NAA60

490. (No18) (HMR_1088No18)
   pmet_HMR_1088 [cytosol] + 9.4162e-06 prot_Q92604 [extracellular] -> acetyl-CoA [cytosol] + leukotriene E4 [cytosol]
   Genes: LPGAT1

491. (No19) (HMR_1088No19)
   pmet_HMR_1088 [cytosol] + 9.4162e-06 prot_Q96N66 [extracellular] -> acetyl-CoA [cytosol] + leukotriene E4 [cytosol]
   Genes: MBOAT7

492. (No20) (HMR_1088No20)
   pmet_HMR_1088 [cytosol] + 9.4162e-06 prot_Q9NWW9 [extracellular] -> acetyl-CoA [cytosol] + leukotriene E4 [cytosol]
   Genes: PLAAT2

493. (No21) (HMR_1088No21)
   pmet_HMR_1088 [cytosol] + 9.4162e-06 prot_Q9H0A0 [extracellular] -> acetyl-CoA [cytosol] + leukotriene E4 [cytosol]
   Genes: NAT10

494. (No22) (HMR_1088No22)
   pmet_HMR_1088 [cytosol] + 9.4162e-06 prot_Q9NPG8 [extracellular] -> acetyl-CoA [cytosol] + leukotriene E4 [cytosol]
   Genes: ZDHHC4

495. (No23) (HMR_1088No23)
   pmet_HMR_1088 [cytosol] + 9.4162e-06 prot_Q5FWF5 [extracellular] -> acetyl-CoA [cytosol] + leukotriene E4 [cytosol]
   Genes: ESCO1

496. (No24) (HMR_1088No24)
   pmet_HMR_1088 [cytosol] + 9.4162e-06 prot_Q6ZWT7 [extracellular] -> acetyl-CoA [cytosol] + leukotriene E4 [cytosol]
   Genes: MBOAT2

497. (No25) (HMR_1088No25)
   pmet_HMR_1088 [cytosol] + 9.4162e-06 prot_Q9Y234 [extracellular] -> acetyl-CoA [cytosol] + leukotriene E4 [cytosol]
   Genes: LIPT1

498. (No26) (HMR_1088No26)
   pmet_HMR_1088 [cytosol] + 0.00038389 prot_Q8NF37 [extracellular] -> acetyl-CoA [cytosol] + leukotriene E4 [cytosol]
   Genes: LPCAT1

499. (No27) (HMR_1088No27)
   pmet_HMR_1088 [cytosol] + 9.4162e-06 prot_Q9NXF8 [extracellular] -> acetyl-CoA [cytosol] + leukotriene E4 [cytosol]
   Genes: ZDHHC7

500. (No28) (HMR_1088No28)
   pmet_HMR_1088 [cytosol] + 9.4162e-06 prot_Q9C0B5 [extracellular] -> acetyl-CoA [cytosol] + leukotriene E4 [cytosol]
   Genes: ZDHHC5

501. (No29) (HMR_1088No29)
   pmet_HMR_1088 [cytosol] + 9.4162e-06 prot_Q8WTX9 [extracellular] -> acetyl-CoA [cytosol] + leukotriene E4 [cytosol]
   Genes: ZDHHC1

502. (No30) (HMR_1088No30)
   pmet_HMR_1088 [cytosol] + 9.4162e-06 prot_Q96GR4 [extracellular] -> acetyl-CoA [cytosol] + leukotriene E4 [cytosol]
   Genes: ZDHHC12

503. (No31) (HMR_1088No31)
   pmet_HMR_1088 [cytosol] + 9.4162e-06 prot_Q9NYG2 [extracellular] -> acetyl-CoA [cytosol] + leukotriene E4 [cytosol]
   Genes: ZDHHC3

504. (No32) (HMR_1088No32)
   pmet_HMR_1088 [cytosol] + 9.4162e-06 prot_Q969W1 [extracellular] -> acetyl-CoA [cytosol] + leukotriene E4 [cytosol]
   Genes: ZDHHC16

505. (No33) (HMR_1088No33)
   pmet_HMR_1088 [cytosol] + 9.4162e-06 prot_Q56NI9 [extracellular] -> acetyl-CoA [cytosol] + leukotriene E4 [cytosol]
   Genes: ESCO2

506. (No34) (HMR_1088No34)
   pmet_HMR_1088 [cytosol] + 9.4162e-06 prot_Q6ZNC8 [extracellular] -> acetyl-CoA [cytosol] + leukotriene E4 [cytosol]
   Genes: MBOAT1

507. (No35) (HMR_1088No35)
   pmet_HMR_1088 [cytosol] + 9.4162e-06 prot_Q6UWP7 [extracellular] -> acetyl-CoA [cytosol] + leukotriene E4 [cytosol]
   Genes: LCLAT1

508. (No36) (HMR_1088No36)
   pmet_HMR_1088 [cytosol] + 0.0015432 prot_P61599 [extracellular] -> acetyl-CoA [cytosol] + leukotriene E4 [cytosol]
   Genes: NAA20

509. (No37) (HMR_1088No37)
   pmet_HMR_1088 [cytosol] + 9.4162e-06 prot_Q6UX98 [extracellular] -> acetyl-CoA [cytosol] + leukotriene E4 [cytosol]
   Genes: ZDHHC24

510. (No38) (HMR_1088No38)
   pmet_HMR_1088 [cytosol] + 9.4162e-06 prot_Q8IZN3 [extracellular] -> acetyl-CoA [cytosol] + leukotriene E4 [cytosol]
   Genes: ZDHHC14

511. (No39) (HMR_1088No39)
   pmet_HMR_1088 [cytosol] + 0.00038389 prot_Q643R3 [extracellular] -> acetyl-CoA [cytosol] + leukotriene E4 [cytosol]
   Genes: LPCAT4

512. (No40) (HMR_1088No40)
   pmet_HMR_1088 [cytosol] + 9.4162e-06 prot_Q8IUH4 [extracellular] -> acetyl-CoA [cytosol] + leukotriene E4 [cytosol]
   Genes: ZDHHC13

513. (No41) (HMR_1088No41)
   pmet_HMR_1088 [cytosol] + 9.4162e-06 prot_Q5W0Z9 [extracellular] -> acetyl-CoA [cytosol] + leukotriene E4 [cytosol]
   Genes: ZDHHC20

514. (No42) (HMR_1088No42)
   pmet_HMR_1088 [cytosol] + 9.4162e-06 prot_Q8IYP9 [extracellular] -> acetyl-CoA [cytosol] + leukotriene E4 [cytosol]
   Genes: ZDHHC23

515. (No43) (HMR_1088No43)
   pmet_HMR_1088 [cytosol] + 9.4162e-06 prot_Q8IUH5 [extracellular] -> acetyl-CoA [cytosol] + leukotriene E4 [cytosol]
   Genes: ZDHHC17

516. (No44) (HMR_1088No44)
   pmet_HMR_1088 [cytosol] + 9.4162e-06 prot_Q9Y397 [extracellular] -> acetyl-CoA [cytosol] + leukotriene E4 [cytosol]
   Genes: ZDHHC9

517. (No45) (HMR_1088No45)
   pmet_HMR_1088 [cytosol] + 9.4162e-06 prot_Q9H8X9 [extracellular] -> acetyl-CoA [cytosol] + leukotriene E4 [cytosol]
   Genes: ZDHHC11

518. (No46) (HMR_1088No46)
   pmet_HMR_1088 [cytosol] + 9.4162e-06 prot_Q9NUE0 [extracellular] -> acetyl-CoA [cytosol] + leukotriene E4 [cytosol]
   Genes: ZDHHC18

519. (No47) (HMR_1088No47)
   pmet_HMR_1088 [cytosol] + 9.4162e-06 prot_Q93015 [extracellular] -> acetyl-CoA [cytosol] + leukotriene E4 [cytosol]
   Genes: NAA80

520. (arm) (arm_HMR_1091)
   CoA + H+ + N-acetyl-LTE4 -> pmet_HMR_1091  (nucleus)
   Genes: ZDHHC6 or HHAT or LPCAT2 or NAT14 or SH3GLB1 or ZDHHC8 or PNPLA3 or NAA10 or PORCN or PLA2G15 or ZDHHC2 or YKT6 or NAT9 or NAA40 or LPCAT3 or NAA50 or NAA60 or LPGAT1 or MBOAT7 or PLAAT2 or NAT10 or ZDHHC4 or ESCO1 or MBOAT2 or LIPT1 or LPCAT1 or ZDHHC7 or ZDHHC5 or ZDHHC1 or ZDHHC12 or ZDHHC3 or ZDHHC16 or ESCO2 or MBOAT1 or LCLAT1 or NAA20 or ZDHHC24 or ZDHHC14 or LPCAT4 or ZDHHC13 or ZDHHC20 or ZDHHC23 or ZDHHC17 or ZDHHC9 or ZDHHC11 or ZDHHC18 or NAA80

521. (No1) (HMR_1091No1)
   9.4162e-06 prot_Q9H6R6 [extracellular] + pmet_HMR_1091 [nucleus] -> acetyl-CoA [nucleus] + leukotriene E4 [nucleus]
   Genes: ZDHHC6

522. (reversible) (arm) (arm_HMR_1091_REV)
   acetyl-CoA + leukotriene E4 -> pmet_HMR_1091_REV  (nucleus)
   Genes: ZDHHC6 or HHAT or LPCAT2 or NAT14 or SH3GLB1 or ZDHHC8 or PNPLA3 or NAA10 or PORCN or PLA2G15 or ZDHHC2 or YKT6 or NAT9 or NAA40 or LPCAT3 or NAA50 or NAA60 or LPGAT1 or MBOAT7 or PLAAT2 or NAT10 or ZDHHC4 or ESCO1 or MBOAT2 or LIPT1 or LPCAT1 or ZDHHC7 or ZDHHC5 or ZDHHC1 or ZDHHC12 or ZDHHC3 or ZDHHC16 or ESCO2 or MBOAT1 or LCLAT1 or NAA20 or ZDHHC24 or ZDHHC14 or LPCAT4 or ZDHHC13 or ZDHHC20 or ZDHHC23 or ZDHHC17 or ZDHHC9 or ZDHHC11 or ZDHHC18 or NAA80

523. (reversible) (No1) (HMR_1091_REVNo1)
   7.215e-06 prot_Q9H6R6 [extracellular] + pmet_HMR_1091_REV [nucleus] -> CoA [nucleus] + H+ [nucleus] + N-acetyl-LTE4 [nucleus]
   Genes: ZDHHC6

524. (reversible) (No2) (HMR_1091_REVNo2)
   7.215e-06 prot_Q5VTY9 [extracellular] + pmet_HMR_1091_REV [nucleus] -> CoA [nucleus] + H+ [nucleus] + N-acetyl-LTE4 [nucleus]
   Genes: HHAT

525. (reversible) (No3) (HMR_1091_REVNo3)
   0.00038389 prot_Q7L5N7 [extracellular] + pmet_HMR_1091_REV [nucleus] -> CoA [nucleus] + H+ [nucleus] + N-acetyl-LTE4 [nucleus]
   Genes: LPCAT2

526. (reversible) (No4) (HMR_1091_REVNo4)
   7.215e-06 prot_Q8WUY8 [extracellular] + pmet_HMR_1091_REV [nucleus] -> CoA [nucleus] + H+ [nucleus] + N-acetyl-LTE4 [nucleus]
   Genes: NAT14

527. (reversible) (No5) (HMR_1091_REVNo5)
   7.215e-06 prot_Q9Y371 [extracellular] + pmet_HMR_1091_REV [nucleus] -> CoA [nucleus] + H+ [nucleus] + N-acetyl-LTE4 [nucleus]
   Genes: SH3GLB1

528. (reversible) (No6) (HMR_1091_REVNo6)
   7.215e-06 prot_Q9ULC8 [extracellular] + pmet_HMR_1091_REV [nucleus] -> CoA [nucleus] + H+ [nucleus] + N-acetyl-LTE4 [nucleus]
   Genes: ZDHHC8

529. (reversible) (No7) (HMR_1091_REVNo7)
   3.1095e-08 prot_Q9NST1 [extracellular] + pmet_HMR_1091_REV [nucleus] -> CoA [nucleus] + H+ [nucleus] + N-acetyl-LTE4 [nucleus]
   Genes: PNPLA3

530. (reversible) (No8) (HMR_1091_REVNo8)
   9.2593e-05 prot_P41227 [extracellular] + pmet_HMR_1091_REV [nucleus] -> CoA [nucleus] + H+ [nucleus] + N-acetyl-LTE4 [nucleus]
   Genes: NAA10